Taurine and hypotaurine metabolism in Streptococcus suis SC070731
Subsystem of Path2Models BMID000000142208, a genome-scale metabolic model of Streptococcus suis SC070731. It holds 4 reactions and 4 genes.
The model assigns no subsystems; reactions are grouped by the KEGG pathway of their KEGG reaction, so a group may be only a fragment of its pathway. Arrows are two-way because the pipeline did not curate directions.

reaction | equation | compartment | EC | gene rule | PMID
acetyl-CoA:phosphate acetyltransferase | CoA + acetyl phosphate(2-) <-> acetyl-CoA(4-) + phosphate | intracellular | 2.3.1.8 | NJAUSS_0989 | -
ATP:acetate phosphotransferase | acetyl phosphate(2-) + ADP <-> acetate + ATP | intracellular | 2.7.2.1, 2.7.2.15 | NJAUSS_0153 | -
L-glutamate:NAD+ oxidoreductase (deaminating) | H2O + NAD(+) + L-glutamate <-> H(+) + NADH(2-) + NH4(+) + 2-oxoglutarate | intracellular | 1.4.1.2, 1.4.1.3, 1.4.1.4 | NJAUSS_0245 | -
L-Alanine:NAD+ oxidoreductase (deaminating) | H2O + L-alanine zwitterion + NAD(+) <-> H(+) + NADH(2-) + NH4(+) + pyruvate | intracellular | 1.4.1.1 | NJAUSS_0332 | -